One subsystem of Generated from BioCyc Pathway/Genome Database (SystemsBioinformatics/pub-data), a genome-scale metabolic model of an organism or community that the file does not name: 3 reactions and 1 gene.

reaction | equation | compartment | EC | gene rule | PMID
lipoate-protein ligase | (lipoyl)adenylate + [glycine cleavage system lipoyl-carrier protein]-L-lysine => a [glycine-cleavage complex H protein] N6-lipoyl-L-lysine + AMP + 2 H+ | CCO-CYTOSOL | - | BP1297 | -
lipoyltransferase | a [glycine-cleavage complex H protein] N6-lipoyl-L-lysine + a [lipoyl-carrier protein]-L-lysine => a [lipoyl-carrier protein]-N6-lipoyl-L-lysine + [glycine cleavage system lipoyl-carrier protein]-L-lysine | CCO-CYTOSOL | 2.3.1.200 | - | -
lipoamidase | a [lipoyl-carrier protein]-N6-lipoyl-L-lysine + H2O => (R)-lipoate + a [lipoyl-carrier protein]-L-lysine | CCO-CYTOSOL | 3.5.1.- | - | -

Subsystem: lipoate salvage II